AOryzifermentans (Anna-cell/mimeco): nucleoside and nucleotide degradation (archaea)
Organism: an organism or community that the file does not name
11 reactions and 1 gene.

reaction | equation | compartment | EC | gene rule | PMID
rxn01138_c0: Adenosine:phosphate alpha-D-ribosyltransferase | Phosphate + Adenosine ⇌ Adenine + Ribose 1-phosphate | cytosol | 2.4.2.1 | WP_063353770.1 | -
rxn01859_c0: Deoxyadenosine:orthophosphate ribosyltransferase | Phosphate + Deoxyadenosine ⇌ Adenine + deoxyribose-1-phosphate | cytosol | 2.4.2.1 | WP_063353770.1 | -
rxn01446_c0: Deoxyguanosine:orthophosphate ribosyltransferase | Phosphate + Deoxyguanosine ⇌ Guanine + deoxyribose-1-phosphate | cytosol | 2.4.2.1 | WP_063353770.1 | -
rxn01548_c0: guanosine:phosphate alpha-D-ribosyltransferase | Phosphate + Guanosine ⇌ Ribose 1-phosphate + Guanine | cytosol | 2.4.2.1 | WP_063353770.1 | -
rxn01358_c0: inosine:phosphate alpha-D-ribosyltransferase | Phosphate + Inosine ⇌ Ribose 1-phosphate + HYXN | cytosol | 2.4.2.1 | WP_063353770.1 | -
rxn01985_c0: Deoxyinosine:orthophosphate ribosyltransferase | Phosphate + Deoxyinosine ⇌ HYXN + deoxyribose-1-phosphate | cytosol | 2.4.2.1 | WP_063353770.1 | -
rxn01799_c0: deoxyuridine:orthophosphate 2-deoxy-D-ribosyltransferase | Phosphate + Deoxyuridine ⇌ Uracil + deoxyribose-1-phosphate | cytosol | 2.4.2.1 | WP_063353770.1 | -
rxn01684_c0: purine-nucleoside:phosphate ribosyltransferase | Phosphate + Nebularine ⇌ Ribose 1-phosphate + Purine | cytosol | 2.4.2.1 | WP_063353770.1 | -
rxn01646_c0: N-Ribosylnicotinamide:orthophosphate ribosyltransferase | Phosphate + N-Ribosylnicotinamide → H+ + Ribose 1-phosphate + Nicotinamide | cytosol | 2.4.2.1 | WP_063353770.1 | -
rxn01647_c0: Nicotinate D-ribonucleoside:orthophosphate ribosyltransferase | Phosphate + Nicotinate D-ribonucleoside → H+ + Ribose 1-phosphate + Niacin | cytosol | 2.4.2.1 | WP_063353770.1 | -
rxn01649_c0: Xanthosine:orthophosphate ribosyltransferase | Phosphate + Xanthosine → Ribose 1-phosphate + XAN | cytosol | 2.4.2.1 | WP_063353770.1 | -